Path2Models BMID000000140547: Glycine, serine and threonine metabolism
Organism: Prosthecochloris aestuarii (strain DSM 271 / SK 413)
24 reactions and 33 genes.
The model assigns no subsystems; reactions are grouped by the KEGG pathway of their KEGG reaction, so a group may be only a fragment of its pathway. Arrows are two-way because the pipeline did not curate directions.

- H2O + L-cystathionine dizwitterion <-> homocysteine zwitterion + L-serine in the intracellular. L-serine hydro-lyase (adding homocysteine; L-cystathionine-forming) (EC 4.2.1.22), encoded by Paes_1945 or MetaCyc_GHUT_2051_MONOMER.
- homocysteine zwitterion + betaine <-> N,N-dimethylglycine zwitterion + L-methionine zwitterion in the intracellular. Trimethylaminoacetate:L-homosysteine S-methyltransferase (EC 2.1.1.5), encoded by Paes_1272 or Paes_1894.
- H2O + O-phospho-L-serine <-> L-serine + phosphate in the intracellular. O-phospho-L-serine phosphohydrolase (EC 3.1.3.2, 3.1.3.26, 3.1.3.3, 3.1.3.8), encoded by Paes_0314 or MetaCyc_GHUT_327_MONOMER.
- (6R)-5,10-methylenetetrahydrofolate + H2O + glycine <-> L-serine + (6S)-5,6,7,8-tetrahydrofolate in the intracellular. 5,10-Methylenetetrahydrofolate:glycine hydroxymethyltransferase (EC 2.1.2.1), encoded by Paes_0584 or Paes_1817 or MetaCyc_GHUT_601_MONOMER.
- H(+) + CMP + 3-sn-phosphatidyl-L-serine <-> a CDP-diacylglycerol + L-serine in the intracellular. CDP-diacylglycerol:L-serine 3-phosphatidyltransferase (EC 2.7.8.8), encoded by Paes_1475 or MetaCyc_GHUT_1518_MONOMER.
- H2O + D-glyceraldehyde 3-phosphate + L-tryptophan zwitterion <-> L-serine + (1S,2R)-1-C-(indol-3-yl)glycerol 3-phosphate(2-) in the intracellular. L-serine hydro-lyase [adding 1-C-(indol-3-yl)glycerol 3-phosphate; L-tryptophan and glyceraldehyde-3-phosphate-forming] (EC 4.2.1.20), encoded by Paes_0331 or Paes_0673 or Paes_0683 or MetaCyc_GHUT_345_MONOMER or MetaCyc_GHUT_693_MONOMER or MetaCyc_GHUT_703_MONOMER.
- H2O + L-cysteine zwitterion <-> H(+) + L-serine + hydrogen sulfide in the intracellular. L-serine hydro-lyase (adding hydrogen sulfide, L-cysteine-forming) (EC 4.2.1.22, 4.4.1.1), encoded by Paes_1945.
- L-serine + glyoxylate <-> glycine + 3-hydroxypyruvate in the intracellular. L-Serine:glyoxylate aminotransferase (EC 2.6.1.45), encoded by Paes_0584.
- CO(2) + S(8)-aminomethyldihydrolipoylprotein <-> glycine + lipoylprotein in the intracellular. glycine:lipoylprotein oxidoreductase (decarboxylating and acceptor-aminomethylating) (EC 1.4.4.2), encoded by Paes_0171 or Paes_0535.
- H(+) + NADH(2-) + lipoylprotein <-> dihydrolipoylprotein + NAD(+) in the intracellular. dihydrolipoylprotein:NAD+ oxidoreductase (EC 1.8.1.4), encoded by Paes_1439.
- NH4(+) + dihydrolipoylprotein + (6R)-5,10-methylenetetrahydrofolate <-> (6S)-5,6,7,8-tetrahydrofolate + S(8)-aminomethyldihydrolipoylprotein in the intracellular. S-aminomethyldihydrolipoylprotein:(6S)-tetrahydrofolate aminomethyltransferase (ammonia-forming) (EC 2.1.2.10), encoded by Paes_1817 or Paes_0584.
- H(+) + NADH(2-) + L-aspartate 4-semialdehyde <-> L-homoserine zwitterion + NAD(+) in the intracellular. L-Homoserine:NAD+ oxidoreductase (EC 1.1.1.3), encoded by Paes_0264.
- H(+) + O-phosphonato-L-homoserine(2-) + ADP <-> ATP + L-homoserine zwitterion in the intracellular. ATP:L-homoserine O-phosphotransferase (EC 2.7.1.39), encoded by Paes_0261 or MetaCyc_GHUT_269_MONOMER.
- H(+) + L-aspartate 4-semialdehyde + NADPH <-> L-homoserine zwitterion + NADP(+) in the intracellular. L-homoserine:NADP+ oxidoreductase (EC 1.1.1.3), encoded by Paes_0264 or MetaCyc_GHUT_272_MONOMER.
- H(+) + 4-phosphonato-L-aspartic acid(2-) + NADPH <-> L-aspartate 4-semialdehyde + NADP(+) + phosphate in the intracellular. L-Aspartate-4-semialdehyde:NADP+ oxidoreductase (phosphorylating) (EC 1.2.1.11), encoded by Paes_1949 or MetaCyc_GHUT_1997_MONOMER.
- H(+) + NADH(2-) + 3-phospho-hydroxypyruvate <-> 3-phospho-D-glycerate + NAD(+) in the intracellular. 3-Phospho-D-glycerate:NAD+ 2-oxidoreductase (EC 1.1.1.95), no gene assigned.
- 3-phospho-D-glycerate <-> 2-phospho-D-glycerate in the intracellular. 2-Phospho-D-glycerate 2,3-phosphomutase (EC 5.4.2.1, 5.4.2.4), encoded by Paes_0611 or MetaCyc_GHUT_628_MONOMER.
- 2 H(+) + NADH(2-) + L-2-amino-3-oxobutanoate <-> L-threonine zwitterion + NAD(+) in the intracellular. L-threonine:NAD+ oxidoreductase (EC 1.1.1.103), encoded by MetaCyc_GHUT_1027_MONOMER.
- O-phosphonato-L-homoserine(2-) + H2O <-> L-threonine zwitterion + phosphate in the intracellular. O-phospho-L-homoserine phosphate-lyase (adding water;L-threonine-forming) (EC 4.2.3.1, 4.2.99.2), encoded by Paes_0260 or MetaCyc_GHUT_268_MONOMER.
- NH4(+) + 2-oxobutanoate <-> L-threonine zwitterion in the intracellular. L-threonine ammonia-lyase (2-oxobutanoate-forming) (EC 4.3.1.19), no gene assigned.
- ATP + L-aspartate(1-) <-> 4-phosphonato-L-aspartic acid(2-) + ADP in the intracellular. ATP:L-aspartate 4-phosphotransferase (EC 2.7.2.4), encoded by Paes_0264 or Paes_2177 or MetaCyc_GHUT_2226_MONOMER.
- H2O + L-cystathionine dizwitterion <-> NH4(+) + 2-oxobutanoate + L-cysteine zwitterion in the intracellular. L-cystathionine cysteine-lyase (deaminating; 2-oxobutanoate-forming) (EC 4.4.1.1), encoded by MetaCyc_GHUT_2051_MONOMER.
- NH4(+) + hydrogen peroxide + methylglyoxal <-> ammonioacetone + H2O + dioxygen in the intracellular. aminoacetone:oxygen oxidoreductase(deaminating) (EC 1.4.3.21, 1.4.3.4), no gene assigned.
- 2-oxoglutarate + O-phospho-L-serine <-> 3-phospho-hydroxypyruvate + L-glutamate in the intracellular. 3-Phosphoserine:2-oxoglutarate aminotransferase (EC 2.6.1.52), no gene assigned.